Chang2011_MetabolicNetworkReconstruction_ChlamydomonasReinhardtii (WiFuchs/cvmax): Pyruvate metabolism
Organism: Chlamydomonas reinhardtii
44 reactions and 51 genes.

- 2-(alpha-Hydroxyethyl)thiamine diphosphate -> Acetaldehyde + Thiamine diphosphate in the chloroplast. Pyruvate decarboxylase, chloroplast (EC 4.1.1.1), no gene assigned.
- Acetaldehyde + CoA + NAD+ -> Acetyl-CoA + H+ + NADH in the chloroplast. Acetaldehyde dehydrogenase (acetylating), chloroplast (EC 1.2.1.10), encoded by CRv4_Au5.s20.g8212.t1.
- Acetyl-CoA + Glyoxylate + H2O -> CoA + H+ + L-Malate in the chloroplast. malate synthase, chloroplast (EC 2.3.3.9), encoded by CRv4_Au5.s1.g2123.t1.
- L-Malate + NADP+ <-> CO2 + NADPH + Pyruvate in the chloroplast. malate dehydrogenase (oxaloacetate decarboxylating) (NADP+), encoded by CRv4_Au5.s14.g5651.t1 or CRv4_Au5.s14.g5652.t1 or CRv4_Au5.s6.g12423.t1.
- L-Lactate + NAD+ <-> H+ + NADH + Pyruvate in the chloroplast. L-lactate dehydrogenase (EC 1.1.1.27), no gene assigned.
- CoA + Pyruvate -> Acetyl-CoA + Formate in the chloroplast. pyruvate formate lyase (EC 2.3.1.54), encoded by CRv4_Au5.s1.g1862.t1.
- Acetyl-CoA + ATP + Bicarbonate -> ADP + Malonyl-CoA + Phosphate in the chloroplast. Acetyl-CoA carboxylase (EC 6.4.1.2), encoded by (CRv4_Au5.s17.g7349.t1 and CRv4_Au5.s12.g2759.t1) or (CRv4_Au5.s17.g7349.t1 and CRv4_Au5.s12.g3449.t1) or (CRv4_Au5.s17.g7349.t1 and CRv4_Au5.s8.g14652.t1).
- 3-Methyl-2-oxobutanoate + Acetyl-CoA + H2O -> 3-Carboxy-3-hydroxy-4-methylpentanoate + CoA + H+ in the chloroplast. 2-isopropylmalate synthase, chloroplast (EC 2.3.3.13), encoded by CRv4_Au5.s6.g12572.t1.
- Acetyl-CoA + Phosphate <-> Acetyl phosphate + CoA in the chloroplast. phosphotransacetylase (EC 2.3.1.8), encoded by CRv4_Au5.s17.g7027.t1 or CRv4_Au5.s9.g15405.t1.
- Acetate + ATP <-> Acetyl phosphate + ADP in the chloroplast. acetate kinase, chloroplast (EC 2.7.2.1, 2.7.2.15), encoded by CRv4_Au5.s17.g7241.t1 or CRv4_Au5.s9.g15407.t1.
- Acetyl phosphate + H2O -> Acetate + H+ + Phosphate in the chloroplast. Acylphosphatase (EC 3.6.1.7), encoded by CRv4_Au5.s12.g3901.t1.
- CoA + 2 Oxidized ferredoxin + 3 H+ + Pyruvate -> Acetyl-CoA + CO2 + 2 Reduced ferredoxin in the chloroplast. pyruvate synthase (EC 1.2.7.1, 1.2.7.11), encoded by (CRv4_Au5.s11.g2553.t1 and CRv4_Au5.s16.g6229.t1) or (CRv4_Au5.s11.g2553.t1 and CRv4_Au5.s17.g7064.t1) or (CRv4_Au5.s11.g2553.t1 and CRv4_Au5.s3.g10824.t1) or (CRv4_Au5.s11.g2553.t1 and CRv4_Au5.s6.g13523.t1) or (CRv4_Au5.s11.g2553.t1 and CRv4_Au5.s7.g14133.t1).
- 2 Reduced ferredoxin <-> 2 Oxidized ferredoxin + 2 H+ + H2 in the chloroplast. (FeFe)-hydrogenase, chloroplast (EC 1.12.7.2, 1.12.99.-), encoded by (CRv4_Au5.s3.g11137.t1 and CRv4_Au5.s16.g6229.t1) or (CRv4_Au5.s3.g11137.t1 and CRv4_Au5.s17.g7064.t1) or (CRv4_Au5.s3.g11137.t1 and CRv4_Au5.s3.g10824.t1) or (CRv4_Au5.s3.g11137.t1 and CRv4_Au5.s6.g13523.t1) or (CRv4_Au5.s3.g11137.t1 and CRv4_Au5.s7.g14133.t1) or (CRv4_Au5.s9.g15404.t1 and CRv4_Au5.s16.g6229.t1) or (CRv4_Au5.s9.g15404.t1 and CRv4_Au5.s17.g7064.t1) or (CRv4_Au5.s9.g15404.t1 and CRv4_Au5.s3.g10824.t1) or (CRv4_Au5.s9.g15404.t1 and CRv4_Au5.s6.g13523.t1) or (CRv4_Au5.s9.g15404.t1 and CRv4_Au5.s7.g14133.t1).
- Acetaldehyde + H+ + NADPH -> Ethanol + NADP+ in the chloroplast. alcohol dehydrogenase (ethanol, NADP), chloroplast, encoded by CRv4_Au5.s2.g9414.t1.
- 2-(alpha-Hydroxyethyl)thiamine diphosphate -> Acetaldehyde + Thiamine diphosphate in the mitochondria. Pyruvate decarboxylase (EC 4.1.1.1), encoded by CRv4_Au5.s3.g10466.t1.
- Acetaldehyde + H+ + NADH -> Ethanol + NAD+ in the mitochondria. alcohol dehydrogenase (ethanol: NAD), mitochondrial, encoded by CRv4_Au5.s16.g6435.t1 or CRv4_Au5.s16.g6436.t1 or CRv4_Au5.s20.g8212.t1.
- Acetaldehyde + H2O + NAD+ -> Acetate + 2 H+ + NADH in the mitochondria. aldehyde dehydrogenase (acetaldehyde, NAD), mitochondrial, encoded by CRv4_Au5.s12.g3076.t1.
- Acetate + ATP <-> Acetyl phosphate + ADP in the mitochondria. acetate kinase, mitochondrial (EC 2.7.2.1, 2.7.2.15), encoded by CRv4_Au5.s17.g7241.t1 or CRv4_Au5.s9.g15407.t1.
- Acetyl-CoA + Phosphate <-> Acetyl phosphate + CoA in the mitochondria. phosphotransacetylase, mitochondrial (EC 2.3.1.8), encoded by CRv4_Au5.s17.g7027.t1 or CRv4_Au5.s9.g15405.t1.
- Acetyl-CoA + Glyoxylate + H2O -> CoA + H+ + L-Malate in the glyoxysome. malate synthase, glyoxysomal, encoded by CRv4_Au5.s1.g2123.t1.
- Acetaldehyde + CoA + NAD+ -> Acetyl-CoA + H+ + NADH in the cytosol. Acetaldehyde dehydrogenase (acetylating) (EC 1.2.1.10), encoded by CRv4_Au5.s20.g8212.t1.
- 2 Acetyl-CoA -> Acetoacetyl-CoA + CoA in the cytosol. Acetyl-CoA C-acetyltransferase, encoded by CRv4_Au5.s2.g9723.t1.
- Acetyl-CoA + 2 H+ + 2 NADH -> CoA + Ethanol + 2 NAD+ in the cytosol. acetaldehyde-CoA dehydrogenase, encoded by CRv4_Au5.s16.g6436.t1 or CRv4_Au5.s20.g8212.t1.
- Acetaldehyde + H+ + NADPH -> Ethanol + NADP+ in the cytosol. alcohol dehydrogenase (ethanol, NADP), encoded by CRv4_Au5.s2.g9414.t1.
- Acetaldehyde + H+ + NADH -> Ethanol + NAD+ in the cytosol. alcohol dehydrogenase (ethanol: NAD), encoded by CRv4_Au5.s16.g6435.t1 or CRv4_Au5.s16.g6436.t1 or CRv4_Au5.s20.g8212.t1.
- Acetaldehyde + H2O + NAD+ -> Acetate + 2 H+ + NADH in the cytosol. aldehyde dehydrogenase (acetaldehyde, NAD), encoded by CRv4_Au5.s12.g3076.t1.
- 2-Oxoglutarate + L-Aspartate <-> L-Glutamate + Oxaloacetate in the cytosol. aspartate aminotransferase, encoded by CRv4_Au5.s2.g8757.t1 or CRv4_Au5.s2.g9246.t1.
- ATP + Oxaloacetate -> ADP + CO2 + Phosphoenolpyruvate in the cytosol. phosphoenolpyruvate carboxykinase (EC 4.1.1.49), encoded by CRv4_Au5.s2.g9626.t1 or CRv4_Au5.s2.g9626.t1.
- H2O + (R)-S-Lactoylglutathione -> Reduced glutathione + H+ + D-Lactate in the mitochondria. Hydroxyacylglutathione hydrolase (EC 3.1.2.6), encoded by CRv4_Au5.s12.g4217.t1.
- 2 Ferricytochrome c + D-Lactate -> 2 Ferrocytochrome c + 2 H+ + Pyruvate in the mitochondria. D-lactate dehydrogenase (cytochrome), encoded by (CRv4_Au5.s10.g346.t1 and CRv4_Au5.s12.g3518.t1) or (CRv4_Au5.s10.g346.t1 and CRv4_Au5.s15.g5828.t1) or (CRv4_Au5.s8.g14873.t1 and CRv4_Au5.s12.g3518.t1) or (CRv4_Au5.s8.g14873.t1 and CRv4_Au5.s15.g5828.t1).
- D-Lactate + NAD+ <-> H+ + NADH + Pyruvate in the mitochondria. D-lactate dehydrogenase (EC 1.1.1.28), encoded by CRv4_Au5.s7.g13927.t1.
- L-Lactate + NAD+ <-> H+ + NADH + Pyruvate in the mitochondria. L-lactate dehydrogenase, mitochondria, no gene assigned.
- CoA + Pyruvate -> Acetyl-CoA + Formate in the mitochondria. Formate C-acetyltransferase, mitochondrial (EC 2.3.1.54), encoded by CRv4_Au5.s1.g1862.t1.
- Acetyl-CoA + Glyoxylate + H2O -> CoA + H+ + L-Malate in the mitochondria. malate synthase, mitochondrial (EC 2.3.3.9), encoded by CRv4_Au5.s1.g2123.t1.
- Acetyl-CoA + 2 H+ + 2 NADH -> CoA + Ethanol + 2 NAD+ in the mitochondria. acetaldehyde-CoA dehydrogenase, mitochondrial, encoded by CRv4_Au5.s16.g6436.t1 or CRv4_Au5.s20.g8212.t1.
- H+ + Pyruvate -> Acetaldehyde + CO2 in the mitochondria. pyruvate carboxy-lyase (acetaldehyde-forming) (EC 4.1.1.1), encoded by CRv4_Au5.s3.g10466.t1.
- Reduced glutathione + (R)-Lactaldehyde + NAD+ -> H+ + (R)-S-Lactoylglutathione + NADH in the cytosol. (R)-Lactaldehyde:NAD+ oxidoreductase (glutathione-formylating), encoded by CRv4_Au5.s12.g3931.t1 or CRv4_Au5.s12.g3932.t1 or CRv4_Au5.s7.g13868.t1.
- (R)-Lactaldehyde + NAD+ <-> H+ + Methylglyoxal + NADH in the cytosol. (R)-Lactaldehyde:NAD+ oxidoreductase, encoded by CRv4_Au5.s16.g6846.t1.
- Reduced glutathione + Methylglyoxal -> (R)-S-Lactoylglutathione in the cytosol. Lactoylglutathione lyase (EC 4.4.1.5), encoded by CRv4_Au5.s10.g960.t2 or CRv4_Au5.s16.g6617.t1 or CRv4_Au5.s4.g11595.t1.
- 2 Ferricytochrome c + L-Lactate -> 2 Ferrocytochrome c + 2 H+ + Pyruvate in the mitochondria. L-lactate dehydrogenase (cytochrome), encoded by (CRv4_Au5.s9.g15537.t1 and CRv4_Au5.s12.g3518.t1) or (CRv4_Au5.s9.g15537.t1 and CRv4_Au5.s15.g5828.t1).
- 2 Ferricytochrome c + L-Lactate -> 2 Ferrocytochrome c + 2 H+ + Pyruvate in the glyoxysome. L-Lactate dehydrogenase (ferricytochrome), encoded by CRv4_Au5.s9.g15537.t1.
- 2 Reduced ferredoxin <-> 2 Oxidized ferredoxin + 2 H+ + H2 in the cytosol. (FeFe)-hydrogenase, cytoplasm (EC 1.12.7.2, 1.12.99.-), encoded by (CRv4_Au5.s3.g11137.t1 and CRv4_Au5.s1.g1092.t1) or (CRv4_Au5.s3.g11137.t1 and CRv4_Au5.s12.g2838.t1) or (CRv4_Au5.s3.g11137.t1 and CRv4_Au5.s6.g13230.t1) or (CRv4_Au5.s9.g15404.t1 and CRv4_Au5.s1.g1092.t1) or (CRv4_Au5.s9.g15404.t1 and CRv4_Au5.s12.g2838.t1) or (CRv4_Au5.s9.g15404.t1 and CRv4_Au5.s6.g13230.t1).
- 2 Reduced ferredoxin <-> 2 Oxidized ferredoxin + 2 H+ + H2 in the mitochondria. (FeFe)-hydrogenase, mitochondria (EC 1.12.7.2, 1.12.99.-), encoded by (CRv4_Au5.s3.g11137.t1 and CRv4_Au5.s12.g4262.t1) or (CRv4_Au5.s9.g15404.t1 and CRv4_Au5.s12.g4262.t1).
- ATP + Oxaloacetate -> ADP + CO2 + Phosphoenolpyruvate in the mitochondria. phosphoenolpyruvate carboxykinase, mitochondria (EC 4.1.1.49), encoded by CRv4_Au5.s2.g9626.t1 or CRv4_Au5.s2.g9626.t1.

Genes: CRv4_Au5.s14.g5651.t1, CRv4_Au5.s14.g5652.t1, CRv4_Au5.s6.g12423.t1, CRv4_Au5.s3.g10466.t1, CRv4_Au5.s1.g2123.t1, CRv4_Au5.s2.g9723.t1, CRv4_Au5.s20.g8212.t1, CRv4_Au5.s17.g7349.t1, CRv4_Au5.s12.g2759.t1, CRv4_Au5.s12.g3449.t1, CRv4_Au5.s8.g14652.t1, CRv4_Au5.s16.g6436.t1, CRv4_Au5.s17.g7241.t1, CRv4_Au5.s9.g15407.t1, CRv4_Au5.s2.g9414.t1, CRv4_Au5.s16.g6435.t1, CRv4_Au5.s12.g3076.t1, CRv4_Au5.s12.g3901.t1, CRv4_Au5.s2.g8757.t1, CRv4_Au5.s2.g9246.t1, CRv4_Au5.s10.g346.t1, CRv4_Au5.s12.g3518.t1, CRv4_Au5.s15.g5828.t1, CRv4_Au5.s8.g14873.t1, CRv4_Au5.s12.g4217.t1, CRv4_Au5.s6.g12572.t1, CRv4_Au5.s12.g3931.t1, CRv4_Au5.s12.g3932.t1, CRv4_Au5.s7.g13868.t1, CRv4_Au5.s16.g6846.t1, CRv4_Au5.s7.g13927.t1, CRv4_Au5.s10.g960.t2, CRv4_Au5.s16.g6617.t1, CRv4_Au5.s4.g11595.t1, CRv4_Au5.s9.g15537.t1, CRv4_Au5.s1.g1862.t1, CRv4_Au5.s17.g7027.t1, CRv4_Au5.s9.g15405.t1, CRv4_Au5.s11.g2553.t1, CRv4_Au5.s16.g6229.t1, CRv4_Au5.s17.g7064.t1, CRv4_Au5.s3.g10824.t1, CRv4_Au5.s6.g13523.t1, CRv4_Au5.s7.g14133.t1, CRv4_Au5.s3.g11137.t1, CRv4_Au5.s9.g15404.t1, CRv4_Au5.s1.g1092.t1, CRv4_Au5.s12.g2838.t1, CRv4_Au5.s6.g13230.t1, CRv4_Au5.s12.g4262.t1, CRv4_Au5.s2.g9626.t1